Citrate cycle (TCA cycle) in Ligilactobacillus agilis
Subsystem of Lactobacillus agilis strain Marseille (Tjmoutinho/Lactobacillus), a genome-scale metabolic model of Ligilactobacillus agilis. It holds 6 reactions and 3 genes.
The model file names no subsystems; reactions are grouped by the subsystem or pathway that their identifiers have in BiGG, VMH, KEGG or MetaCyc, so a group may be only a fragment of its pathway.

1. Isocitrate:NADP+ oxidoreductase (decarboxylating) (rxn01387_c), EC 1.1.1.42
   NADP + Isocitrate <-> NADPH + H+ + Oxalosuccinate  (cytosol)
   Genes: 1601_._5_._peg_._1008

2. oxalosuccinate carboxy-lyase (2-oxoglutarate-forming) (rxn00199_c), EC 1.1.1.42, 4.1.1.-
   H+ + Oxalosuccinate -> CO2 + 2-Oxoglutarate  (cytosol)
   Genes: 1601_._5_._peg_._1008

3. isocitrate hydro-lyase (cis-aconitate-forming) (rxn01388_c), EC 4.2.1.3
   Isocitrate <-> H2O + cis-Aconitate  (cytosol)
   Genes: 1601_._5_._peg_._1010

4. citrate hydro-lyase (cis-aconitate-forming) (rxn00974_c), EC 4.2.1.3, 4.2.1.4
   Citrate <-> H2O + cis-Aconitate  (cytosol)
   Genes: 1601_._5_._peg_._1010

5. acetyl-CoA:oxaloacetate C-acetyltransferase (thioester-hydrolysing) (rxn00256_c), EC 2.3.3.1, 2.3.3.16, 2.3.3.3
   H2O + Acetyl-CoA + Oxaloacetate -> CoA + H+ + Citrate  (cytosol)
   Genes: 1601_._5_._peg_._1009

6. (S)-malate hydro-lyase (fumarate-forming) (rxn00799_c), EC 4.2.1.2
   H2O + Fumarate -> L-Malate  (cytosol)